Pathway: Biosynthesis of amino acids - Vagococcus lutrae
KEGG pathway vlu01230
Organism: Vagococcus lutrae (Prokaryotes > Bacteria > Bacilli > Vagococcus)
Derived from the reference map by orthology, which does not show that the pathway is active here.
Only part of this genome's gene assignments is listed here.
Class: Pathway map

This map presents a modular architecture of the biosynthesis pathways of twenty amino acids, which may be viewed as consisting of the core part and its extensions. The core part is the KEGG module for conversion of three-carbon compounds from glyceraldehyde-3P to pyruvate, together with the pathways around serine and glycine. This KEGG module is the most conserved one in the KEGG MODULE database and is found in almost all the completely sequenced genomes. The extensions are the pathways containing the reaction modules RM001, RM033, RM032, and RM002 for biosynthesis of branched-chain amino acids (left) and basic amino acids (bottom), and the pathways for biosynthesis of histidine and aromatic amino acids (top right). It is interesting to note that the so-called essential amino acids that cannot be synthesized in human and other organisms generally appear in these extensions. Furthermore, the bottom extension of basic amino acids appears to be most divergent containing multiple pathways for lysine biosynthesis and multiple gene sets for arginine biosynthesis.

[Glycolysis, core module involving three-carbon compounds (module M00002, complete in this genome)]
1) Glycerone phosphate <=> D-Glyceraldehyde 3-phosphate. D-Glyceraldehyde 3-phosphate <=> Glycerone phosphate (R01015, EC 5.3.1.1). Catalysed by triosephosphate isomerase (TIM): tpiA (M2919_02125).
2) D-Glyceraldehyde 3-phosphate <=> 3-Phospho-D-glyceroyl phosphate. D-Glyceraldehyde 3-phosphate + Orthophosphate + NAD+ <=> 3-Phospho-D-glyceroyl phosphate + NADH + H+ (R01061, EC 1.2.1.12). Catalysed by glyceraldehyde 3-phosphate dehydrogenase (phosphorylating): gap (M2919_02135).
3) 3-Phospho-D-glyceroyl phosphate <=> 3-Phospho-D-glycerate. ATP + 3-Phospho-D-glycerate <=> ADP + 3-Phospho-D-glyceroyl phosphate (R01512, EC 2.7.2.3). Catalysed by phosphoglycerate kinase: M2919_02130.
4) 3-Phospho-D-glycerate <=> 2-Phospho-D-glycerate. 2-Phospho-D-glycerate <=> 3-Phospho-D-glycerate (R01518, EC 5.4.2.11, 5.4.2.12). Catalysed by 2,3-bisphosphoglycerate-dependent phosphoglycerate mutase: gpmA (M2919_02720); 2,3-bisphosphoglycerate-independent phosphoglycerate mutase: gpmI (M2919_02120).
5) 2-Phospho-D-glycerate <=> Phosphoenolpyruvate. 2-Phospho-D-glycerate <=> Phosphoenolpyruvate + H2O (R00658, EC 4.2.1.11). Catalysed by enolase 1/2/3: eno (M2919_02115).
6) Phosphoenolpyruvate => Pyruvate. ATP + Pyruvate <=> ADP + Phosphoenolpyruvate (R00200, EC 2.7.1.40). Catalysed by pyruvate kinase: pyk (M2919_00905).

[Cysteine biosynthesis, serine => cysteine (module M00021, complete in this genome)]
1) L-Serine => O-Acetyl-L-serine. L-Serine + Acetyl-CoA <=> O-Acetyl-L-serine + CoA (R00586, EC 2.3.1.30). Catalysed by serine O-acetyltransferase: cysE (M2919_07440).
2) O-Acetyl-L-serine + Hydrogen sulfide => L-Cysteine. O-Acetyl-L-serine + Hydrogen sulfide <=> L-Cysteine + Acetate (R00897, EC 2.5.1.47). Catalysed by cysteine synthase: cysK (M2919_01320).

[Shikimate pathway, phosphoenolpyruvate + erythrose-4P => chorismate (module M00022, partly present)]
1) Phosphoenolpyruvate + D-Erythrose 4-phosphate => 2-Dehydro-3-deoxy-D-arabino-heptonate 7-phosphate. Phosphoenolpyruvate + D-Erythrose 4-phosphate + H2O <=> 2-Dehydro-3-deoxy-D-arabino-heptonate 7-phosphate + Orthophosphate (R01826, EC 2.5.1.54). Catalysed by 3-deoxy-7-phosphoheptulonate synthase: aroF (M2919_00845).
2) 2-Dehydro-3-deoxy-D-arabino-heptonate 7-phosphate => 3-Dehydroquinate. 2-Dehydro-3-deoxy-D-arabino-heptonate 7-phosphate <=> 3-Dehydroquinate + Orthophosphate (R03083, EC 4.2.3.4). Catalysed by 3-dehydroquinate synthase: aroB (M2919_00850).
3) 3-Dehydroquinate => 3-Dehydroshikimate. 3-Dehydroquinate <=> 3-Dehydroshikimate + H2O (R03084, EC 4.2.1.10). Catalysed by 3-dehydroquinate dehydratase I: M2919_09225.
4) 3-Dehydroshikimate => Shikimate. Reaction R02413.
5) Shikimate => Shikimate 3-phosphate. Reaction R02412.
6) Shikimate 3-phosphate => 5-O-(1-Carboxyvinyl)-3-phosphoshikimate. Phosphoenolpyruvate + Shikimate 3-phosphate <=> Orthophosphate + 5-O-(1-Carboxyvinyl)-3-phosphoshikimate (R03460, EC 2.5.1.19). Catalysed by 3-phosphoshikimate 1-carboxyvinyltransferase: aroA (M2919_00860).
7) 5-O-(1-Carboxyvinyl)-3-phosphoshikimate => Chorismate. 5-O-(1-Carboxyvinyl)-3-phosphoshikimate <=> Chorismate + Orthophosphate (R01714, EC 4.2.3.5). Catalysed by chorismate synthase: aroC (M2919_00855).

[Pentose phosphate pathway, non-oxidative phase, fructose-6P => ribose-5P (module M00007, partly present)]
1) D-Fructose 6-phosphate + D-Glyceraldehyde 3-phosphate <=> D-Erythrose 4-phosphate + D-Xylulose 5-phosphate (R01067, EC 2.2.1.1). Catalysed by transketolase: tkt (M2919_00225).
2) D-Erythrose 4-phosphate + D-Fructose 6-phosphate <=> Sedoheptulose 7-phosphate + D-Glyceraldehyde 3-phosphate. Reaction R08575.
3) Sedoheptulose 7-phosphate + D-Glyceraldehyde 3-phosphate <=> D-Ribose 5-phosphate + D-Xylulose 5-phosphate (R01641, EC 2.2.1.1). Catalysed by transketolase: tkt.
4) D-Xylulose 5-phosphate <=> D-Ribulose 5-phosphate. D-Ribulose 5-phosphate <=> D-Xylulose 5-phosphate (R01529, EC 5.1.3.1). Catalysed by ribulose-phosphate 3-epimerase: rpe (M2919_03660).
5) D-Ribulose 5-phosphate <=> D-Ribose 5-phosphate. D-Ribose 5-phosphate <=> D-Ribulose 5-phosphate (R01056, EC 5.3.1.6). Catalysed by ribose 5-phosphate isomerase A: rpiA (M2919_06700).

[Formaldehyde assimilation, ribulose monophosphate pathway (module M00345, partly present)]
1) D-Ribulose 5-phosphate + Formaldehyde <=> D-arabino-Hex-3-ulose 6-phosphate. Reaction R05338.
2) D-arabino-Hex-3-ulose 6-phosphate <=> D-Fructose 6-phosphate. Reaction R05339.
3) D-Fructose 6-phosphate <=> D-Fructose 1,6-bisphosphate. ATP + D-Fructose 6-phosphate <=> ADP + D-Fructose 1,6-bisphosphate (R00756, EC 2.7.1.11). Catalysed by 6-phosphofructokinase 1: pfkA (M2919_00900).
4) D-Fructose 1,6-bisphosphate <=> D-Glyceraldehyde 3-phosphate. D-Fructose 1,6-bisphosphate <=> Glycerone phosphate + D-Glyceraldehyde 3-phosphate (R01068, EC 4.1.2.13). Catalysed by fructose-bisphosphate aldolase, class II: M2919_05465.

[Further reactions]
  3-Methyl-2-oxobutanoic acid <=> L-Valine. L-Valine + 2-Oxoglutarate <=> 3-Methyl-2-oxobutanoic acid + L-Glutamate (R01214, EC 2.6.1.42). Catalysed by branched-chain amino acid aminotransferase: M2919_02475.
  (S)-3-Methyl-2-oxopentanoic acid <=> L-Isoleucine. L-Isoleucine + 2-Oxoglutarate <=> (S)-3-Methyl-2-oxopentanoic acid + L-Glutamate (R02199, EC 2.6.1.42). Catalysed by branched-chain amino acid aminotransferase: M2919_02475.
  N-Acetyl-L-2-amino-6-oxopimelate => N6-Acetyl-LL-2,6-diaminoheptanedioate. N6-Acetyl-LL-2,6-diaminoheptanedioate + 2-Oxoglutarate <=> N-Acetyl-L-2-amino-6-oxopimelate + L-Glutamate (R04467, EC 2.6.1.-). Catalysed by aminotransferase: M2919_01000.
  N6-Acetyl-LL-2,6-diaminoheptanedioate => LL-2,6-Diaminoheptanedioate. N6-Acetyl-LL-2,6-diaminoheptanedioate + H2O <=> Acetate + LL-2,6-Diaminoheptanedioate (R02733, EC 3.5.1.47). Catalysed by N-acetyldiaminopimelate deacetylase: M2919_00700.
  LL-2,6-Diaminoheptanedioate <=> meso-2,6-Diaminoheptanedioate (R02735, EC 5.1.1.7). Catalysed by diaminopimelate epimerase: M2919_02635.
  N-Succinyl-LL-2,6-diaminoheptanedioate => LL-2,6-Diaminoheptanedioate. N-Succinyl-LL-2,6-diaminoheptanedioate + H2O <=> Succinate + LL-2,6-Diaminoheptanedioate (R02734, EC 3.5.1.18). Catalysed by succinyl-diaminopimelate desuccinylase: M2919_09235.
  L-Methionine => S-Adenosyl-L-methionine. Orthophosphate + Diphosphate + S-Adenosyl-L-methionine <=> ATP + L-Methionine + H2O (R00177, EC 2.5.1.6). Catalysed by S-adenosylmethionine synthetase: metK (M2919_03830).
  S-Adenosyl-L-homocysteine => S-Ribosyl-L-homocysteine. S-Adenosyl-L-homocysteine + H2O <=> S-Ribosyl-L-homocysteine + Adenine (R00194, EC 3.2.2.9). Catalysed by adenosylhomocysteine nucleosidase: M2919_03545.
  (S)-1-Pyrroline-5-carboxylate => L-Proline. L-Proline + NADP+ <=> (S)-1-Pyrroline-5-carboxylate + NADPH + H+ (R01251, EC 1.5.1.2). Catalysed by pyrroline-5-carboxylate reductase: proC (M2919_02590), proC (M2919_03890).
  Pyruvate => Oxaloacetate. ATP + Pyruvate + HCO3- <=> ADP + Orthophosphate + Oxaloacetate (R00344, EC 6.4.1.1). Catalysed by pyruvate carboxylase: M2919_09560.
  L-Aspartate => L-Asparagine. ATP + L-Aspartate + L-Glutamine + H2O <=> AMP + Diphosphate + L-Asparagine + L-Glutamate (R00578, EC 6.3.5.4). Catalysed by asparagine synthase (glutamine-hydrolysing): asnB (M2919_01600).
  L-Glutamate => L-Glutamine. ATP + L-Glutamate + Ammonia <=> ADP + Orthophosphate + L-Glutamine (R00253, EC 6.3.1.2). Catalysed by glutamine synthetase: glnA (M2919_02910).
  L-Serine => Pyruvate. L-Serine <=> Pyruvate + Ammonia (R00220, EC 4.3.1.17). Catalysed by L-serine dehydratase: sdaAB (M2919_03860), sdaAA (M2919_03865).
  (S)-1-Pyrroline-5-carboxylate => L-Proline. L-Proline + NAD+ <=> (S)-1-Pyrroline-5-carboxylate + NADH + H+ (R01248, EC 1.5.1.2). Catalysed by pyrroline-5-carboxylate reductase: proC.
  O-Phospho-L-serine => L-Cysteine. O-Phospho-L-serine + Hydrogen sulfide <=> L-Cysteine + Orthophosphate (R07274, EC 2.5.1.47). Catalysed by cysteine synthase: cysK.
  L-Leucine <=> 4-Methyl-2-oxopentanoate. L-Leucine + 2-Oxoglutarate <=> 4-Methyl-2-oxopentanoate + L-Glutamate (R01090, EC 2.6.1.42). Catalysed by branched-chain amino acid aminotransferase: M2919_02475.

[Modules complete in this genome]
  Cysteine biosynthesis, serine => cysteine (M00021)
  Glycolysis, core module involving three-carbon compounds (M00002)
